504_or_mb1_mdr_rdr_dp_mb2_lib_bz_fix (JorgeAEP/JorgeEspejel_MasterThesis): Transport, Inner Membrane (part 2 of 2)
Organism: an organism or community that the file does not name
234 reactions and 144 genes.
The model file names no subsystems; reactions are grouped by the subsystem or pathway that their identifiers have in BiGG, VMH, KEGG or MetaCyc, so a group may be only a fragment of its pathway.

125. Passive diffusion (M_XYLtpp)
   M-Xylene [periplasm] <-> M-Xylene [cytosol]

126. Nicotinic acid transport via proton symport  periplasm (NACt1pp)
   H+ [periplasm] + Nicotinate [periplasm] -> H+ [cytosol] + Nicotinate [cytosol]
   Genes: BJFLDI_02310

127. Nickel transport out via antiport (periplasm) (NI2t4pp)
   H+ [periplasm] + Potassium [periplasm] + Nickel [cytosol] -> H+ [cytosol] + Potassium [cytosol] + Nickel [periplasm]
   Genes: BJFLDI_01793 or (BJFLDI_00240 and BJFLDI_01464)

128. NMN permease (periplasm) (NMNPtpp)
   NMN [periplasm] -> NMN [cytosol]
   Genes: BJFLDI_03138

129. Nitrate transport via ABC system (periplasm) (NO3abcpp), EC 3.6.3.26
   ATP [cytosol] + H2O [cytosol] + Nitrate [periplasm] -> ADP [cytosol] + H+ [cytosol] + Nitrate [cytosol] + Phosphate [cytosol]
   Genes: BJFLDI_00094 or BJFLDI_01448 or (BJFLDI_01236 and BJFLDI_01448) or (BJFLDI_01236 and BJFLDI_05105) or (BJFLDI_01448 and BJFLDI_01449) or (BJFLDI_01448 and BJFLDI_01450) or (BJFLDI_01236 and BJFLDI_01448 and BJFLDI_01449) or (BJFLDI_01236 and BJFLDI_01448 and BJFLDI_01450) or (BJFLDI_01448 and BJFLDI_01449 and BJFLDI_01450) or (BJFLDI_01236 and BJFLDI_01448 and BJFLDI_01449 and BJFLDI_01450)

130. Oxaloacetate transport via proton symport 2 H  periplasm (OAAt2_2pp)
   2 H+ [periplasm] + Oxaloacetate [periplasm] -> 2 H+ [cytosol] + Oxaloacetate [cytosol]
   Genes: BJFLDI_05859

131. Orotate transport via proton symport (2 H) (periplasm) (OROTt2_2pp)
   2 H+ [periplasm] + Orotate [periplasm] -> 2 H+ [cytosol] + Orotate [cytosol]
   Genes: BJFLDI_05859

132. Phosphatidate transport via ABC system (n-C12:0, periplasm) (PA120abcpp)
   ATP [cytosol] + H2O [cytosol] + 1,2-didodecanoyl-sn-glycerol 3-phosphate [cytosol] -> ADP [cytosol] + H+ [cytosol] + 1,2-didodecanoyl-sn-glycerol 3-phosphate [periplasm] + Phosphate [cytosol]
   Genes: BJFLDI_05320 or BJFLDI_05561

133. Phosphatidate transport via ABC system (n-C14:0, periplasm) (PA140abcpp)
   ATP [cytosol] + H2O [cytosol] + 1,2-ditetradecanoyl-sn-glycerol 3-phosphate [cytosol] -> ADP [cytosol] + H+ [cytosol] + 1,2-ditetradecanoyl-sn-glycerol 3-phosphate [periplasm] + Phosphate [cytosol]
   Genes: BJFLDI_05320 or BJFLDI_05561

134. Phosphatidate transport via ABC system (n-C14:1, periplasm) (PA141abcpp)
   ATP [cytosol] + H2O [cytosol] + 1,2-ditetradec-7-enoyl-sn-glycerol 3-phosphate [cytosol] -> ADP [cytosol] + H+ [cytosol] + 1,2-ditetradec-7-enoyl-sn-glycerol 3-phosphate [periplasm] + Phosphate [cytosol]
   Genes: BJFLDI_05320 or BJFLDI_05561

135. Phosphatidate transport via ABC system (n-C16:0, periplasm) (PA160abcpp)
   ATP [cytosol] + H2O [cytosol] + 1,2-dihexadecanoyl-sn-glycerol 3-phosphate [cytosol] -> ADP [cytosol] + H+ [cytosol] + 1,2-dihexadecanoyl-sn-glycerol 3-phosphate [periplasm] + Phosphate [cytosol]
   Genes: BJFLDI_05320 or BJFLDI_05561

136. Phosphatidate transport via ABC system (n-C16:1, periplasm) (PA161abcpp)
   ATP [cytosol] + H2O [cytosol] + 1,2-dihexadec-9-enoyl-sn-glycerol 3-phosphate [cytosol] -> ADP [cytosol] + H+ [cytosol] + 1,2-dihexadec-9-enoyl-sn-glycerol 3-phosphate [periplasm] + Phosphate [cytosol]
   Genes: BJFLDI_05320 or BJFLDI_05561

137. Phosphatidate transport via ABC system (n-C18:0, periplasm) (PA180abcpp)
   ATP [cytosol] + H2O [cytosol] + 1,2-dioctadecanoyl-sn-glycerol 3-phosphate [cytosol] -> ADP [cytosol] + H+ [cytosol] + 1,2-dioctadecanoyl-sn-glycerol 3-phosphate [periplasm] + Phosphate [cytosol]
   Genes: BJFLDI_05320 or BJFLDI_05561

138. Phosphatidate transport via ABC system (n-C18:1, periplasm) (PA181abcpp)
   ATP [cytosol] + H2O [cytosol] + 1,2-dioctadec-11-enoyl-sn-glycerol 3-phosphate [cytosol] -> ADP [cytosol] + H+ [cytosol] + 1,2-dioctadec-11-enoyl-sn-glycerol 3-phosphate [periplasm] + Phosphate [cytosol]
   Genes: BJFLDI_05320 or BJFLDI_05561

139. Phosphatidylethanolamine transport via ABC system (n-C12:0, periplasm) (PE120abcpp)
   ATP [cytosol] + H2O [cytosol] + Phosphatidylethanolamine (didodecanoyl, n-C12:0) [cytosol] -> ADP [cytosol] + H+ [cytosol] + Phosphatidylethanolamine (didodecanoyl, n-C12:0) [periplasm] + Phosphate [cytosol]
   Genes: BJFLDI_05320 or BJFLDI_05561

140. Phosphatidylethanolamine transport via ABC system (n-C14:0, periplasm) (PE140abcpp)
   ATP [cytosol] + H2O [cytosol] + Phosphatidylethanolamine (ditetradecanoyl, n-C14:0) [cytosol] -> ADP [cytosol] + H+ [cytosol] + Phosphatidylethanolamine (ditetradecanoyl, n-C14:0) [periplasm] + Phosphate [cytosol]
   Genes: BJFLDI_05320 or BJFLDI_05561

141. Phosphatidylethanolamine transport via ABC system (n-C14:1, periplasm) (PE141abcpp)
   ATP [cytosol] + H2O [cytosol] + Phosphatidylethanolamine (ditetradec-7-enoyl, n-C14:1) [cytosol] -> ADP [cytosol] + H+ [cytosol] + Phosphatidylethanolamine (ditetradec-7-enoyl, n-C14:1) [periplasm] + Phosphate [cytosol]
   Genes: BJFLDI_05320 or BJFLDI_05561

142. Phosphatidylethanolamine transport via ABC system (n-C16:0, periplasm) (PE160abcpp)
   ATP [cytosol] + H2O [cytosol] + Phosphatidylethanolamine (dihexadecanoyl, n-C16:0) [cytosol] -> ADP [cytosol] + H+ [cytosol] + Phosphatidylethanolamine (dihexadecanoyl, n-C16:0) [periplasm] + Phosphate [cytosol]
   Genes: BJFLDI_05320 or BJFLDI_05561

143. Phosphatidylethanolamine transport via ABC system (n-C16:1, periplasm) (PE161abcpp)
   ATP [cytosol] + H2O [cytosol] + Phosphatidylethanolamine (dihexadec-9enoyl, n-C16:1) [cytosol] -> ADP [cytosol] + H+ [cytosol] + Phosphatidylethanolamine (dihexadec-9enoyl, n-C16:1) [periplasm] + Phosphate [cytosol]
   Genes: BJFLDI_05320 or BJFLDI_05561

144. Phosphatidylethanolamine transport via ABC system (n-C18:0, periplasm) (PE180abcpp)
   ATP [cytosol] + H2O [cytosol] + Phosphatidylethanolamine (dioctadecanoyl, n-C18:0) [cytosol] -> ADP [cytosol] + H+ [cytosol] + Phosphatidylethanolamine (dioctadecanoyl, n-C18:0) [periplasm] + Phosphate [cytosol]
   Genes: BJFLDI_05320 or BJFLDI_05561

145. Phosphatidylethanolamine transport via ABC system (n-C18:1, periplasm) (PE181abcpp)
   ATP [cytosol] + H2O [cytosol] + Phosphatidylethanolamine (dioctadec-11-enoyl, n-C18:1) [cytosol] -> ADP [cytosol] + H+ [cytosol] + Phosphatidylethanolamine (dioctadec-11-enoyl, n-C18:1) [periplasm] + Phosphate [cytosol]
   Genes: BJFLDI_05320 or BJFLDI_05561

146. Phosphatidylglycerol transport via ABC system (n-C12:0, periplasm) (PG120abcpp)
   ATP [cytosol] + H2O [cytosol] + Phosphatidylglycerol (didodecanoyl, n-C12:0) [cytosol] -> ADP [cytosol] + H+ [cytosol] + Phosphatidylglycerol (didodecanoyl, n-C12:0) [periplasm] + Phosphate [cytosol]
   Genes: BJFLDI_05320 or BJFLDI_05561

147. Phosphatidylglycerol transport via ABC system (n-C14:0, periplasm) (PG140abcpp)
   ATP [cytosol] + H2O [cytosol] + Phosphatidylglycerol (ditetradecanoyl, n-C14:0) [cytosol] -> ADP [cytosol] + H+ [cytosol] + Phosphatidylglycerol (ditetradecanoyl, n-C14:0) [periplasm] + Phosphate [cytosol]
   Genes: BJFLDI_05320 or BJFLDI_05561

148. Phosphatidylglycerol transport via ABC system (n-C14:1, periplasm) (PG141abcpp)
   ATP [cytosol] + H2O [cytosol] + Phosphatidylglycerol (ditetradec-7-enoyl, n-C14:1) [cytosol] -> ADP [cytosol] + H+ [cytosol] + Phosphatidylglycerol (ditetradec-7-enoyl, n-C14:1) [periplasm] + Phosphate [cytosol]
   Genes: BJFLDI_05320 or BJFLDI_05561

149. Phosphatidylglycerol transport via ABC system (n-C16:0, periplasm) (PG160abcpp)
   ATP [cytosol] + H2O [cytosol] + Phosphatidylglycerol (dihexadecanoyl, n-C16:0) [cytosol] -> ADP [cytosol] + H+ [cytosol] + Phosphatidylglycerol (dihexadecanoyl, n-C16:0) [periplasm] + Phosphate [cytosol]
   Genes: BJFLDI_05320 or BJFLDI_05561

150. Phosphatidylglycerol transport via ABC system (n-C16:1, periplasm) (PG161abcpp)
   ATP [cytosol] + H2O [cytosol] + Phosphatidylglycerol (dihexadec-9-enoyl, n-C16:1) [cytosol] -> ADP [cytosol] + H+ [cytosol] + Phosphatidylglycerol (dihexadec-9-enoyl, n-C16:1) [periplasm] + Phosphate [cytosol]
   Genes: BJFLDI_05320 or BJFLDI_05561

151. Phosphatidylglycerol transport via ABC system (n-C18:0, periplasm) (PG180abcpp)
   ATP [cytosol] + H2O [cytosol] + Phosphatidylglycerol (dioctadecanoyl, n-C18:0) [cytosol] -> ADP [cytosol] + H+ [cytosol] + Phosphatidylglycerol (dioctadecanoyl, n-C18:0) [periplasm] + Phosphate [cytosol]
   Genes: BJFLDI_05320 or BJFLDI_05561

152. Phosphatidylglycerol transport via ABC system (n-C18:1, periplasm) (PG181abcpp)
   ATP [cytosol] + H2O [cytosol] + Phosphatidylglycerol (dioctadec-11-enoyl, n-C18:1) [cytosol] -> ADP [cytosol] + H+ [cytosol] + Phosphatidylglycerol (dioctadec-11-enoyl, n-C18:1) [periplasm] + Phosphate [cytosol]
   Genes: BJFLDI_05320 or BJFLDI_05561

153. Phosphatidylglycerophosphate transport via ABC system (n-C12:0, periplasm) (PGP120abcpp)
   ATP [cytosol] + H2O [cytosol] + Phosphatidylglycerophosphate (didodecanoyl, n-C12:0) [cytosol] -> ADP [cytosol] + H+ [cytosol] + Phosphatidylglycerophosphate (didodecanoyl, n-C12:0) [periplasm] + Phosphate [cytosol]
   Genes: BJFLDI_05320 or BJFLDI_05561

154. Phosphatidylglycerophosphate transport via ABC system (n-C14:0, periplasm) (PGP140abcpp)
   ATP [cytosol] + H2O [cytosol] + Phosphatidylglycerophosphate (ditetradecanoyl, n-C14:0) [cytosol] -> ADP [cytosol] + H+ [cytosol] + Phosphatidylglycerophosphate (ditetradecanoyl, n-C14:0) [periplasm] + Phosphate [cytosol]
   Genes: BJFLDI_05320 or BJFLDI_05561

155. Phosphatidylglycerophosphate transport via ABC system (n-C14:1, periplasm) (PGP141abcpp)
   ATP [cytosol] + H2O [cytosol] + Phosphatidylglycerophosphate (ditetradec-7-enoyl, n-C14:1) [cytosol] -> ADP [cytosol] + H+ [cytosol] + Phosphatidylglycerophosphate (ditetradec-7-enoyl, n-C14:1) [periplasm] + Phosphate [cytosol]
   Genes: BJFLDI_05320 or BJFLDI_05561

156. Phosphatidylglycerophosphate transport via ABC system (n-C16:0, periplasm) (PGP160abcpp)
   ATP [cytosol] + H2O [cytosol] + Phosphatidylglycerophosphate (dihexadecanoyl, n-C16:0) [cytosol] -> ADP [cytosol] + H+ [cytosol] + Phosphatidylglycerophosphate (dihexadecanoyl, n-C16:0) [periplasm] + Phosphate [cytosol]
   Genes: BJFLDI_05320 or BJFLDI_05561

157. Phosphatidylglycerophosphate transport via ABC system (n-C16:1, periplasm) (PGP161abcpp)
   ATP [cytosol] + H2O [cytosol] + Phosphatidylglycerophosphate (dihexadec-9-enoyl, n-C16:1) [cytosol] -> ADP [cytosol] + H+ [cytosol] + Phosphatidylglycerophosphate (dihexadec-9-enoyl, n-C16:1) [periplasm] + Phosphate [cytosol]
   Genes: BJFLDI_05320 or BJFLDI_05561

158. Phosphatidylglycerophosphate transport via ABC system (n-C18:0, periplasm) (PGP180abcpp)
   ATP [cytosol] + H2O [cytosol] + Phosphatidylglycerophosphate (dioctadecanoyl, n-C18:0) [cytosol] -> ADP [cytosol] + H+ [cytosol] + Phosphatidylglycerophosphate (dioctadecanoyl, n-C18:0) [periplasm] + Phosphate [cytosol]
   Genes: BJFLDI_05320 or BJFLDI_05561

159. Phosphatidylglycerophosphate transport via ABC system (n-C18:1, periplasm) (PGP181abcpp)
   ATP [cytosol] + H2O [cytosol] + Phosphatidylglycerophosphate (dioctadec-11-enoyl, n-C18:1) [cytosol] -> ADP [cytosol] + H+ [cytosol] + Phosphatidylglycerophosphate (dioctadec-11-enoyl, n-C18:1) [periplasm] + Phosphate [cytosol]
   Genes: BJFLDI_05320 or BJFLDI_05561

160. L-phenylalanine reversible transport via proton symport (periplasm) (PHEt2rpp)
   H+ [periplasm] + L-Phenylalanine [periplasm] -> H+ [cytosol] + L-Phenylalanine [cytosol]
   Genes: BJFLDI_00172 or BJFLDI_02274

161. Inorganic diphosphatase (one proton translocation) (periplasm) (PPA_1pp), EC 3.6.1.1
   H2O [cytosol] + Diphosphate [cytosol] -> H+ [periplasm] + 2 Phosphate [cytosol]
   Genes: BJFLDI_04226

162. H+/Propionate symporter (periplasm) (PPAt2pp)
   H+ [periplasm] + Propionate (n-C3:0) [periplasm] -> H+ [cytosol] + Propionate (n-C3:0) [cytosol]
   Genes: BJFLDI_01865

163. Na+/Propionate symporter (periplasm) (PPAt4pp)
   Sodium [periplasm] + Propionate (n-C3:0) [periplasm] -> Sodium [cytosol] + Propionate (n-C3:0) [cytosol]
   Genes: BJFLDI_01865

164. L-Prolinylglycine (Pro-Gly) transport via ABC system (periplasm) (PROGLYabcpp)
   ATP [cytosol] + H2O [cytosol] + L-Prolinylglycine [periplasm] -> ADP [cytosol] + H+ [cytosol] + Phosphate [cytosol] + L-Prolinylglycine [cytosol]

165. L-proline transport via ABC system (periplasm) (PROabcpp)
   ATP [cytosol] + H2O [cytosol] + L-Proline [periplasm] -> ADP [cytosol] + H+ [cytosol] + Phosphate [cytosol] + L-Proline [cytosol]
   Genes: BJFLDI_01746 or BJFLDI_02534 or BJFLDI_05105

166. L-proline reversible transport via proton symport (periplasm) (PROt2rpp)
   H+ [periplasm] + L-Proline [periplasm] -> H+ [cytosol] + L-Proline [cytosol]
   Genes: BJFLDI_05524

167. Putrescine transport via ABC system (periplasm) (PTRCabcpp), EC 3.6.3.31
   ATP [cytosol] + H2O [cytosol] + Putrescine [periplasm] -> ADP [cytosol] + H+ [cytosol] + Phosphate [cytosol] + Putrescine [cytosol]
   Genes: BJFLDI_00805

168. Pyruvate reversible transport via proton symport (periplasm) (PYRt2rpp)
   H+ [periplasm] + Pyruvate [periplasm] -> H+ [cytosol] + Pyruvate [cytosol]
   Genes: BJFLDI_01865

169. Pyruvate transport via sodium symport (PYRt4pp)
   Sodium [periplasm] + Pyruvate [periplasm] -> Sodium [cytosol] + Pyruvate [cytosol]
   Genes: BJFLDI_01865

170. P methyltoluene passive diffusion (P_XYLtpp)
   P-methyltoluene [periplasm] -> P-methyltoluene [cytosol]

171. Quinate transport (periplasm) (QUIN2tpp)
   Quinate [periplasm] <-> Quinate [cytosol]

172. Quinateproton symport transport (QUINtpp)
   H+ [periplasm] + Quinate [periplasm] -> H+ [cytosol] + Quinate [cytosol]
   Genes: BJFLDI_05524

173. R 3 Hydroxyphenyl acid transport diffusion C100   periplasm (RHAP100tpp)
   3 Hydroxy 10 phenyldecanoic acid [periplasm] <-> 3 Hydroxy 10 phenyldecanoic acid [cytosol]

174. R 3 Hydroxyphenyl acid transport diffusion C90   periplasm (RHAP90tpp)
   3 Hydroxy 9 phenylnonanoic acid [periplasm] <-> 3 Hydroxy 9 phenylnonanoic acid [cytosol]

175. D-ribose transport via ABC system (periplasm) (RIBabcpp), EC 3.6.3.17
   ATP [cytosol] + H2O [cytosol] + D-Ribose [periplasm] -> ADP [cytosol] + H+ [cytosol] + Phosphate [cytosol] + D-Ribose [cytosol]
   Genes: BJFLDI_03701 or (BJFLDI_00508 and BJFLDI_03701) or (BJFLDI_03957 and BJFLDI_03958) or (BJFLDI_03956 and BJFLDI_03957 and BJFLDI_03958) or (BJFLDI_03956 and BJFLDI_03958 and BJFLDI_03959) or (BJFLDI_03956 and BJFLDI_03957 and BJFLDI_03958 and BJFLDI_03959)

176. Salmochelin S4 transport via ABC system periplasm (SALCHS4abcpp)
   ATP [cytosol] + H2O [cytosol] + Salmochelin-S4 [cytosol] -> ADP [cytosol] + H+ [cytosol] + Phosphate [cytosol] + Salmochelin-S4 [periplasm]
   Genes: BJFLDI_01254 or BJFLDI_01487

177. Salmochelin SX facilitated transport periplasm (SALCHSXtpp)
   Salmochelin-SX [periplasm] <-> Salmochelin-SX [cytosol]

178. L-serine export via facilitated transport (SERtpp)
   L-Serine [cytosol] -> L-Serine [periplasm]
   Genes: BJFLDI_00399

179. Sulfite transport via ABC system (periplasm) (SO3abcpp)
   ATP [cytosol] + H2O [cytosol] + Sulfite [periplasm] -> ADP [cytosol] + H+ [cytosol] + Phosphate [cytosol] + Sulfite [cytosol]
   Genes: BJFLDI_01129 or (BJFLDI_00041 and BJFLDI_01129) or (BJFLDI_01127 and BJFLDI_01128 and BJFLDI_01129 and BJFLDI_01135)

180. Succinate transport via proton symport (2 H) (periplasm) (SUCCt2_2pp)
   2 H+ [periplasm] + Succinate [periplasm] -> 2 H+ [cytosol] + Succinate [cytosol]
   Genes: BJFLDI_05859

181. Sucrose transport via PEP:Pyr  (periplasm) (SUCptspp)
   Phosphoenolpyruvate [cytosol] + Sucrose [periplasm] -> Pyruvate [cytosol] + Sucrose 6-phosphate [cytosol]
   Genes: BJFLDI_03383

182. Sulfoacetate transport via ABC system (periplasm) (SULFACabcpp)
   ATP [cytosol] + H2O [cytosol] + Sulfoacetate [periplasm] -> ADP [cytosol] + H+ [cytosol] + Phosphate [cytosol] + Sulfoacetate [cytosol]
   Genes: BJFLDI_00092 or BJFLDI_01234 or BJFLDI_01613 or (BJFLDI_00081 and BJFLDI_00082) or (BJFLDI_00082 and BJFLDI_00092) or (BJFLDI_01236 and BJFLDI_01613) or (BJFLDI_00081 and BJFLDI_00082 and BJFLDI_00084) or (BJFLDI_00081 and BJFLDI_00082 and BJFLDI_00092)

183. Taurine transport via ABC system (periplasm) (TAURabcpp), EC 3.6.3.36
   ATP [cytosol] + H2O [cytosol] + Taurine [periplasm] -> ADP [cytosol] + H+ [cytosol] + Phosphate [cytosol] + Taurine [cytosol]
   Genes: BJFLDI_01234 or BJFLDI_01235 or BJFLDI_01613 or (BJFLDI_01235 and BJFLDI_05104) or (BJFLDI_01236 and BJFLDI_01613) or (BJFLDI_00081 and BJFLDI_00082 and BJFLDI_00084)

184. Thiocyanate transport via diffusion  periplasm to periplasm (TCYNTtpp)
   Thiocyanate [periplasm] <-> Thiocyanate [cytosol]
   Genes: none (spontaneous)

185. L-threonine transport via ABC system (periplasm) (THRabcpp)
   ATP [cytosol] + H2O [cytosol] + L-Threonine [periplasm] -> ADP [cytosol] + H+ [cytosol] + Phosphate [cytosol] + L-Threonine [cytosol]
   Genes: (BJFLDI_01146 and BJFLDI_01202 and BJFLDI_02535 and BJFLDI_02538) or (BJFLDI_00067 and BJFLDI_01146 and BJFLDI_01148 and BJFLDI_01202 and BJFLDI_02538) or (BJFLDI_01145 and BJFLDI_01146 and BJFLDI_01147 and BJFLDI_01148 and BJFLDI_01201) or (BJFLDI_01146 and BJFLDI_01147 and BJFLDI_01314 and BJFLDI_02535 and BJFLDI_02603) or (BJFLDI_01146 and BJFLDI_01148 and BJFLDI_01202 and BJFLDI_02535 and BJFLDI_02538)

186. Thymine transport out via proton antiport  periplasm (THYMt4pp)
   H+ [periplasm] + Thymine [periplasm] -> H+ [cytosol] + Thymine [cytosol]
   Genes: BJFLDI_03734

187. Trinitrotoluene transport via diffusion  periplasm to cytosol  irreversible (TNTtpp)
   2 4 6 Trinitrotoluene [periplasm] -> 2 4 6 Trinitrotoluene [cytosol]

188. Toluene transport via diffusion (TOLtpp)
   Toluene [periplasm] -> Toluene [cytosol]

189. Trehalose transport via PEP:Pyr PTS (periplasm) (TREptspp), EC 2.7.1.69
   Phosphoenolpyruvate [cytosol] + Trehalose [periplasm] -> Pyruvate [cytosol] + Alpha,alpha'-Trehalose 6-phosphate [cytosol]
   Genes: BJFLDI_03383

190. L-tryptophan reversible transport via proton symport (periplasm) (TRPt2rpp)
   H+ [periplasm] + L-Tryptophan [periplasm] -> H+ [cytosol] + L-Tryptophan [cytosol]
   Genes: BJFLDI_00172 or BJFLDI_02274

191. Tetracycline transport (TTRCYCt2pp)
   H+ [periplasm] + Tetracycline [periplasm] -> H+ [cytosol] + Tetracycline [cytosol]

192. L-tyrosine reversible transport via proton symport (periplasm) (TYRt2rpp)
   H+ [periplasm] + L-Tyrosine [periplasm] -> H+ [cytosol] + L-Tyrosine [cytosol]
   Genes: BJFLDI_00172 or BJFLDI_02274

193. L-valine transport via ABC system (periplasm) (VALabcpp)
   ATP [cytosol] + H2O [cytosol] + L-Valine [periplasm] -> ADP [cytosol] + H+ [cytosol] + Phosphate [cytosol] + L-Valine [cytosol]
   Genes: (BJFLDI_01145 and BJFLDI_01146 and BJFLDI_02602 and BJFLDI_02603) or (BJFLDI_01146 and BJFLDI_01202 and BJFLDI_02535 and BJFLDI_02538) or (BJFLDI_00067 and BJFLDI_01146 and BJFLDI_01148 and BJFLDI_01202 and BJFLDI_02538) or (BJFLDI_01145 and BJFLDI_01146 and BJFLDI_01147 and BJFLDI_01148 and BJFLDI_01201) or (BJFLDI_01146 and BJFLDI_01147 and BJFLDI_01314 and BJFLDI_02535 and BJFLDI_02603) or (BJFLDI_01146 and BJFLDI_01148 and BJFLDI_01202 and BJFLDI_02535 and BJFLDI_02538) or (BJFLDI_01147 and BJFLDI_01148 and BJFLDI_01201 and BJFLDI_02535 and BJFLDI_02604)

194. Vanillateproton symport transport (VANKpp)
   H+ [periplasm] + Vanillate [periplasm] -> H+ [cytosol] + Vanillate [cytosol]
   Genes: BJFLDI_04054

195. D-xylose transport via ABC system (periplasm) (XYLabcpp)
   ATP [cytosol] + H2O [cytosol] + D-Xylose [periplasm] -> ADP [cytosol] + H+ [cytosol] + Phosphate [cytosol] + D-Xylose [cytosol]
   Genes: BJFLDI_03701

196. D-xylose transport in via proton symport (periplasm) (XYLt2pp)
   H+ [periplasm] + D-Xylose [periplasm] -> H+ [cytosol] + D-Xylose [cytosol]
   Genes: BJFLDI_01984

197. Zinc transport out via antiport (periplasm) (ZN2t4pp)
   H+ [periplasm] + Potassium [periplasm] + Zinc [cytosol] -> H+ [cytosol] + Potassium [cytosol] + Zinc [periplasm]
   Genes: BJFLDI_01793 or (BJFLDI_00240 and BJFLDI_01464)

198. 4-hydroxybenzoate transport out via antiporter (4HBZt3pp)
   4-Hydroxybenzoate [cytosol] + H+ [periplasm] -> 4-Hydroxybenzoate [periplasm] + H+ [cytosol]
   Genes: BJFLDI_04438

199. UHBZ1t LPAREN pp RPAREN (UHBZ1t_pp)
   4-Hydroxybenzoate [periplasm] + H+ [periplasm] -> 4-Hydroxybenzoate [cytosol] + H+ [cytosol]
   Genes: BJFLDI_04016

200. L-arabinose transport via ABC system (periplasm) (ARBabcpp), EC 3.6.3.17
   L-Arabinose [periplasm] + ATP [cytosol] + H2O [cytosol] -> ADP [cytosol] + L-Arabinose [cytosol] + H+ [cytosol] + Phosphate [cytosol]
   Genes: BJFLDI_03699 or BJFLDI_03700

201. L-arabinose transport via proton antiport (periplasm) (ARBt3ipp)
   L-Arabinose [cytosol] + H+ [periplasm] -> L-Arabinose [periplasm] + H+ [cytosol]
   Genes: BJFLDI_00246 or BJFLDI_01229

202. Arginine/agmatine antiport (periplasm) (ARGAGMt7pp)
   Agmatine [cytosol] + L-Arginine [periplasm] <-> Agmatine [periplasm] + L-Arginine [cytosol]
   Genes: BJFLDI_04425

203. L-arginine transport out via proton antiport (cytoplasm to periplasm) (ARGt3pp)
   L-Arginine [cytosol] + H+ [periplasm] -> L-Arginine [periplasm] + H+ [cytosol]
   Genes: BJFLDI_04793

204. L-arginine transport via ABC system (periplasm) (ARGabcpp), EC 3.6.3.21
   L-Arginine [periplasm] + ATP [cytosol] + H2O [cytosol] -> ADP [cytosol] + L-Arginine [cytosol] + H+ [cytosol] + Phosphate [cytosol]
   Genes: BJFLDI_02750 or (BJFLDI_01769 and BJFLDI_02750)

205. Choline transport via ABC system (periplasm) (CHLabcpp)
   ATP [cytosol] + Choline [periplasm] + H2O [cytosol] -> ADP [cytosol] + Choline [cytosol] + H+ [cytosol] + Phosphate [cytosol]
   Genes: BJFLDI_01746

206. Choline transport via proton antiport (periplasm) (CHLt3pp)
   Choline [cytosol] + H+ [periplasm] -> Choline [periplasm] + H+ [cytosol]
   Genes: BJFLDI_05047

207. D-carnitine transport via ABC system (periplasm) (CRNDabcpp)
   ATP [cytosol] + D-Carnitine [periplasm] + H2O [cytosol] -> ADP [cytosol] + D-Carnitine [cytosol] + H+ [cytosol] + Phosphate [cytosol]
   Genes: BJFLDI_05105

208. L-carnitine/D-carnitine antiporter (periplasm) (CRNt8pp)
   D-Carnitine [cytosol] + L-Carnitine [periplasm] -> D-Carnitine [periplasm] + L-Carnitine [cytosol]

209. D-carnitine outward transport (H+ antiport) (CRNDt2rpp)
   D-Carnitine [periplasm] + H+ [periplasm] -> D-Carnitine [cytosol] + H+ [cytosol]
   Genes: BJFLDI_05524

210. Chromate transport via ABC system (periplasm) (CRO4abcpp)
   ATP [cytosol] + Chromate [periplasm] + H2O [cytosol] -> ADP [cytosol] + Chromate [cytosol] + H+ [cytosol] + Phosphate [cytosol]
   Genes: BJFLDI_01129 or (BJFLDI_00041 and BJFLDI_01129) or (BJFLDI_01127 and BJFLDI_01128 and BJFLDI_01129 and BJFLDI_01135)

211. Chromate transport out via proton antiport (cytoplasm to periplasm) (CRO4t3pp)
   Chromate [cytosol] + H+ [periplasm] -> Chromate [periplasm] + H+ [cytosol]
   Genes: BJFLDI_01085 or BJFLDI_01208

212. L-cysteine uptake via ABC system (periplasm) (CYSabcpp), EC 3.6.3.21
   ATP [cytosol] + L-Cysteine [periplasm] + H2O [cytosol] -> ADP [cytosol] + L-Cysteine [cytosol] + H+ [cytosol] + Phosphate [cytosol]
   Genes: (BJFLDI_00027 and BJFLDI_00028) or (BJFLDI_00027 and BJFLDI_00028 and BJFLDI_04382)

213. L-cysteine export via facilitated transport (CYStpp)
   L-Cysteine [cytosol] -> L-Cysteine [periplasm]
   Genes: BJFLDI_00399 or BJFLDI_00536 or BJFLDI_01140 or BJFLDI_02473

214. D-arabinose transport via ABC system (periplasm) (DARBabcpp)
   D Arabinose [periplasm] + ATP [cytosol] + H2O [cytosol] -> ADP [cytosol] + D Arabinose [cytosol] + H+ [cytosol] + Phosphate [cytosol]
   Genes: BJFLDI_03700

215. D-arabinose transport via proton antiport (periplasm) (DARBt3ipp)
   D Arabinose [cytosol] + H+ [periplasm] -> D Arabinose [periplasm] + H+ [cytosol]
   Genes: BJFLDI_01229

216. Iron (II) transport via ABC system (GTP) (periplasm) (FE2Gabcpp)
   Fe2+ [periplasm] + GTP [cytosol] + H2O [cytosol] -> Fe2+ [cytosol] + GDP [cytosol] + H+ [cytosol] + Phosphate [cytosol]
   Genes: BJFLDI_02207 or BJFLDI_03037

217. Iron(II) transport out via antiport (periplasm) (FE2t4pp)
   Fe2+ [cytosol] + H+ [periplasm] + Potassium [periplasm] -> Fe2+ [periplasm] + H+ [cytosol] + Potassium [cytosol]
   Genes: BJFLDI_00240 and BJFLDI_01464

218. Formate transport via proton symport (uptake only, periplasm) (FORt2pp)
   Formate [periplasm] + H+ [periplasm] -> Formate [cytosol] + H+ [cytosol]
   Genes: BJFLDI_00237

219. Formate transport via diffusion (cytoplasm to periplasm) (FORtppi)
   Formate [cytosol] -> Formate [periplasm]
   Genes: BJFLDI_00237

220. Glycine betaine transport via ABC system (periplasm) (GLYBabcpp)
   ATP [cytosol] + Glycine betaine [periplasm] + H2O [cytosol] -> ADP [cytosol] + Glycine betaine [cytosol] + H+ [cytosol] + Phosphate [cytosol]
   Genes: BJFLDI_01746 or BJFLDI_05105

221. Glycine betaine transport via proton antiport (periplasm) (GLYBt3pp)
   Glycine betaine [cytosol] + H+ [periplasm] -> Glycine betaine [periplasm] + H+ [cytosol]
   Genes: BJFLDI_05047

222. Glycine betaine transport via proton symport (periplasm) (GLYBt2pp)
   Glycine betaine [periplasm] + H+ [periplasm] -> Glycine betaine [cytosol] + H+ [cytosol]
   Genes: BJFLDI_05524

223. Glutathione export via ABC system (cytoplasm to periplasm) (GTHRDabc2pp)
   ATP [cytosol] + Reduced glutathione [cytosol] + H2O [cytosol] -> ADP [cytosol] + Reduced glutathione [periplasm] + H+ [cytosol] + Phosphate [cytosol]
   Genes: BJFLDI_01255

224. Reduced glutathione via ABC system (periplasm) (GTHRDabcpp)
   ATP [cytosol] + Reduced glutathione [periplasm] + H2O [cytosol] -> ADP [cytosol] + Reduced glutathione [cytosol] + H+ [cytosol] + Phosphate [cytosol]
   Genes: BJFLDI_02397 and BJFLDI_03855 and BJFLDI_03857

225. L-leucine transport via ABC system (periplasm) (LEUabcpp)
   ATP [cytosol] + H2O [cytosol] + L-Leucine [periplasm] -> ADP [cytosol] + H+ [cytosol] + L-Leucine [cytosol] + Phosphate [cytosol]
   Genes: BJFLDI_02534 or (BJFLDI_01145 and BJFLDI_01146 and BJFLDI_02602 and BJFLDI_02603) or (BJFLDI_01146 and BJFLDI_01147 and BJFLDI_02535 and BJFLDI_02603) or (BJFLDI_01146 and BJFLDI_01201 and BJFLDI_02535 and BJFLDI_02538) or (BJFLDI_01146 and BJFLDI_01202 and BJFLDI_02535 and BJFLDI_02538) or (BJFLDI_00067 and BJFLDI_01146 and BJFLDI_01148 and BJFLDI_01201 and BJFLDI_02538) or (BJFLDI_00067 and BJFLDI_01146 and BJFLDI_01148 and BJFLDI_01202 and BJFLDI_02538) or (BJFLDI_01145 and BJFLDI_01146 and BJFLDI_01147 and BJFLDI_01148 and BJFLDI_01201) or (BJFLDI_01146 and BJFLDI_01147 and BJFLDI_01314 and BJFLDI_02535 and BJFLDI_02603) or (BJFLDI_01146 and BJFLDI_01148 and BJFLDI_01201 and BJFLDI_02535 and BJFLDI_02538) or (BJFLDI_01146 and BJFLDI_01148 and BJFLDI_01202 and BJFLDI_02535 and BJFLDI_02538) or (BJFLDI_01147 and BJFLDI_01148 and BJFLDI_01201 and BJFLDI_02535 and BJFLDI_02604)

226. L-leucine transport out via proton antiport (periplasm) (LEUt3pp)
   H+ [periplasm] + L-Leucine [cytosol] -> H+ [cytosol] + L-Leucine [periplasm]
   Genes: BJFLDI_01512

227. L-lysine transport via ABC system (periplasm) (LYSabcpp), EC 3.6.3.21
   ATP [cytosol] + H2O [cytosol] + L-Lysine [periplasm] -> ADP [cytosol] + H+ [cytosol] + L-Lysine [cytosol] + Phosphate [cytosol]
   Genes: BJFLDI_03638

228. L-lysine transport out via proton antiport (cytoplasm to periplasm) (LYSt3pp)
   H+ [periplasm] + L-Lysine [cytosol] -> H+ [cytosol] + L-Lysine [periplasm]
   Genes: BJFLDI_00074 or BJFLDI_04793

229. L-methionine transport via ABC system (periplasm) (METabcpp)
   ATP [cytosol] + H2O [cytosol] + L-Methionine [periplasm] -> ADP [cytosol] + H+ [cytosol] + L-Methionine [cytosol] + Phosphate [cytosol]
   Genes: BJFLDI_00087 or (BJFLDI_00087 and BJFLDI_00089) or (BJFLDI_00088 and BJFLDI_03638) or (BJFLDI_00087 and BJFLDI_00088 and BJFLDI_00089)

230. L-methionine tranport out via proton antiport (periplasm) (METt3pp)
   H+ [periplasm] + L-Methionine [cytosol] -> H+ [cytosol] + L-Methionine [periplasm]
   Genes: BJFLDI_01512

231. Protoheme transport via ABC system  periplasm to cytosol (PHEME2abcpp)
   ATP [cytosol] + H2O [cytosol] + Protoheme [periplasm] -> ADP [cytosol] + H+ [cytosol] + Protoheme [cytosol] + Phosphate [cytosol]
   Genes: BJFLDI_01494 and BJFLDI_02174

232. Protoheme transport via ABC system (periplasm) (PHEMEabcpp), EC 3.6.3.41
   ATP [cytosol] + H2O [cytosol] + Protoheme [cytosol] -> ADP [cytosol] + H+ [cytosol] + Protoheme [periplasm] + Phosphate [cytosol]
   Genes: (BJFLDI_03105 and BJFLDI_04929) or (BJFLDI_03105 and BJFLDI_03107 and BJFLDI_03109) or (BJFLDI_03105 and BJFLDI_03107 and BJFLDI_04927) or (BJFLDI_03105 and BJFLDI_04929 and BJFLDI_04930) or (BJFLDI_04929 and BJFLDI_04930 and BJFLDI_04931)

233. Spermidine transport via ABC system (periplasm) (SPMDabcpp), EC 3.6.3.31
   ATP [cytosol] + H2O [cytosol] + Spermidine [periplasm] -> ADP [cytosol] + H+ [cytosol] + Phosphate [cytosol] + Spermidine [cytosol]
   Genes: BJFLDI_00805

234. Spermidine transport out via proton antiport (periplasm) (SPMDt3pp)
   H+ [periplasm] + Spermidine [cytosol] -> H+ [cytosol] + Spermidine [periplasm]
   Genes: BJFLDI_04162